Purine metabolism in Lacticaseibacillus paracasei
Subsystem of Lactobacillus paracasei strain 1316.rep2_LPAR (Tjmoutinho/Lactobacillus), a genome-scale metabolic model of Lacticaseibacillus paracasei. It holds 52 reactions and 40 genes.
The model file names no subsystems; reactions are grouped by the subsystem or pathway that their identifiers have in BiGG, VMH, KEGG or MetaCyc, so a group may be only a fragment of its pathway.

1. ATP phosphohydrolase (protein-secreting) (rxn00062_c), EC 3.6.1.15, 3.6.1.3, 3.6.1.5
   H2O + ATP → ADP + Phosphate + H+  (cytosol)
   Genes: 1597_._18_._peg_._1509 or 1597_._18_._peg_._389

2. guanosine-3',5'-bis(diphosphate) 3'-diphosphohydrolase (rxn00242_c), EC 3.1.7.2
   H2O + Guanosine 3',5'-bis(diphosphate) → PPi + GDP  (cytosol)
   Genes: 1597_._18_._peg_._2128

3. ATP:AMP phosphotransferase (rxn00097_c), EC 2.7.4.3
   ATP + AMP + H+ ⇌ 2 ADP  (cytosol)
   Genes: 1597_._18_._peg_._2338

4. 2'-Deoxyguanosine 5'-triphosphate:oxydized-thioredoxin 2'-oxidoreductase (rxn05234_c), EC 1.17.4.2
   GTP + trdrd → H2O + dGTP + trdox  (cytosol)
   Genes: 1597_._18_._peg_._882

5. ATP:dGDP phosphotransferase (rxn01353_c), EC 2.7.4.6
   ATP + dGDP ⇌ ADP + dGTP  (cytosol)
   Genes: 1597_._18_._peg_._158

6. ATP:deoxyguanosine 5'-phosphotransferase (rxn01444_c), EC 2.7.1.113
   ATP + Deoxyguanosine ⇌ ADP + H+ + dGMP  (cytosol)
   Genes: (1597_._18_._peg_._2367 and 1597_._18_._peg_._2367) or 1597_._18_._peg_._2367

7. ATP:(d)GMP phosphotransferase (rxn01509_c), EC 2.7.4.12, 2.7.4.8
   ATP + H+ + dGMP ⇌ ADP + dGDP  (cytosol)
   Genes: 1597_._18_._peg_._1858 or 1597_._18_._peg_._1858

8. 5-phosphoribosylamine:diphosphate phospho-alpha-D-ribosyltransferase (glutamate-amidating) (rxn00790_c), EC 2.4.2.14
   H2O + L-Glutamine + PRPP → PPi + L-Glutamate + H+ + 5-Phosphoribosylamine  (cytosol)
   Genes: 1597_._18_._peg_._1808 or 1597_._18_._peg_._2420

9. 5-Phospho-D-ribosylamine:glycine ligase (ADP-forming) (rxn02895_c), EC 6.3.4.13
   ATP + Glycine + 5-Phosphoribosylamine → ADP + Phosphate + H+ + GAR  (cytosol)
   Genes: 1597_._18_._peg_._1804

10. 10-Formyltetrahydrofolate:5'-phosphoribosylglycinamide formyltransferase (rxn03004_c), EC 2.1.2.2
   10-Formyltetrahydrofolate + GAR ⇌ H+ + Tetrahydrofolate + N-Formyl-GAR  (cytosol)
   Genes: 1597_._18_._peg_._1806 or 1597_._18_._peg_._1806

11. 10-Formyltetrahydrofolate:5'-phosphoribosyl-5-amino-4-imidazolecarboxamide formyltransferase (rxn03137_c), EC 2.1.2.3
   10-Formyltetrahydrofolate + AICAR ⇌ Tetrahydrofolate + FAICAR  (cytosol)
   Genes: 1597_._18_._peg_._1805 and 1597_._18_._peg_._1805

12. IMP 1,2-hydrolase (decyclizing) (rxn00832_c), EC 2.1.2.3, 3.5.4.10
   H2O + IMP ⇌ FAICAR  (cytosol)
   Genes: 1597_._18_._peg_._1805 and 1597_._18_._peg_._1805

13. 5'-Phosphoribosylformylglycinamide:L-glutamine amido-ligase (ADP-forming) (rxn03084_c), EC 6.3.5.3
   H2O + ATP + L-Glutamine + N-Formyl-GAR → ADP + Phosphate + L-Glutamate + H+ + 5'-Phosphoribosylformylglycinamidine  (cytosol)
   Genes: 1597_._18_._peg_._2508 and 1597_._18_._peg_._2509 and 1597_._18_._peg_._2510

14. 2-(Formamido)-N1-(5-phosphoribosyl)acetamidine cyclo-ligase (ADP-forming) (rxn02937_c), EC 6.3.3.1
   ATP + 5'-Phosphoribosylformylglycinamidine ⇌ ADP + Phosphate + H+ + AIR  (cytosol)
   Genes: 1597_._18_._peg_._1807 or 1597_._18_._peg_._1807

15. ATP:GDP phosphotransferase (rxn00237_c), EC 2.7.4.6
   ATP + GDP ⇌ ADP + GTP  (cytosol)
   Genes: 1597_._18_._peg_._158

16. guanosine:phosphate alpha-D-ribosyltransferase (rxn01548_c), EC 2.4.2.1, 2.4.2.15
   Phosphate + Guanosine ⇌ Guanine + Ribose 1-phosphate  (cytosol)
   Genes: 1597_._18_._peg_._254

17. GMP:diphosphate 5-phospho-alpha-D-ribosyltransferase (rxn00915_c), EC 2.4.2.22, 2.4.2.7, 2.4.2.8
   PRPP + Guanine → PPi + H+ + GMP  (cytosol)
   Genes: 1597_._18_._peg_._2938

18. inosine-5'-phosphate:NADP+ oxidoreductase (aminating) (rxn00837_c), EC 1.6.6.8, 1.7.1.7
   NADPH + 2 H+ + GMP → NADP + NH3 + IMP  (cytosol)
   Genes: 1597_._18_._peg_._712

19. IMP:L-aspartate ligase (GDP-forming) (rxn00838_c), EC 6.3.4.4
   GTP + L-Aspartate + IMP → Phosphate + GDP + 2 H+ + Adenylosuccinate  (cytosol)
   Genes: 1597_._18_._peg_._1112

20. N6-(1,2-dicarboxyethyl)AMP AMP-lyase (fumarate-forming) (rxn00800_c), EC 4.3.2.2
   Adenylosuccinate ⇌ AMP + Fumarate  (cytosol)
   Genes: 1597_._18_._peg_._1336 or 1597_._18_._peg_._1336

21. 1-(5'-Phosphoribosyl)-5-amino-4-(N-succinocarboxamide)-imidazole AMP-lyase (rxn03136_c), EC 4.3.2.2
   SAICAR ⇌ H+ + Fumarate + AICAR  (cytosol)
   Genes: 1597_._18_._peg_._1336 or 1597_._18_._peg_._1336

22. IMP:NAD+ oxidoreductase (rxn00834_c), EC 1.1.1.205
   H2O + NAD + IMP ⇌ NADH + H+ + XMP  (cytosol)
   Genes: 1597_._18_._peg_._1072

23. ATP:GMP phosphotransferase (rxn00239_c), EC 2.7.4.8
   ATP + H+ + GMP ⇌ ADP + GDP  (cytosol)
   Genes: 1597_._18_._peg_._1858 or 1597_._18_._peg_._1858

24. Deoxyguanosine:orthophosphate ribosyltransferase (rxn01446_c), EC 2.4.2.1, 2.4.2.4
   Phosphate + Deoxyguanosine ⇌ Guanine + deoxyribose-1-phosphate  (cytosol)
   Genes: 1597_._18_._peg_._254

25. Guanine aminohydrolase (rxn01225_c), EC 3.5.4.3
   H2O + H+ + Guanine → NH3 + XAN  (cytosol)
   Genes: 1597_._18_._peg_._1650 or 1597_._18_._peg_._2055

26. XMP:pyrophosphate phosphoribosyltransferase (rxn01544_c), EC 2.4.2.22, 2.4.2.8
   PRPP + XAN → PPi + H+ + XMP  (cytosol)
   Genes: 1597_._18_._peg_._2938 or 1597_._18_._peg_._1339

27. Xanthosine:orthophosphate ribosyltransferase (rxn01649_c), EC 2.4.2.-, 2.4.2.1
   Phosphate + Xanthosine ⇌ XAN + Ribose 1-phosphate  (cytosol)
   Genes: 1597_._18_._peg_._254

28. inosine:phosphate alpha-D-ribosyltransferase (rxn01358_c), EC 2.4.2.1, 2.4.2.15
   Phosphate + Inosine ⇌ HYXN + Ribose 1-phosphate  (cytosol)
   Genes: 1597_._18_._peg_._254

29. IMP:diphosphate phospho-D-ribosyltransferase (rxn00836_c), EC 2.4.2.8
   PRPP + HYXN → PPi + H+ + IMP  (cytosol)
   Genes: 1597_._18_._peg_._2938

30. Deoxyinosine:orthophosphate ribosyltransferase (rxn01985_c), EC 2.4.2.1, 2.4.2.4
   Phosphate + Deoxyinosine ⇌ HYXN + deoxyribose-1-phosphate  (cytosol)
   Genes: 1597_._18_._peg_._254

31. Deoxyadenosine:orthophosphate ribosyltransferase (rxn01859_c), EC 2.4.2.1
   Phosphate + Deoxyadenosine ⇌ Adenine + deoxyribose-1-phosphate  (cytosol)
   Genes: 1597_._18_._peg_._254

32. AMP:diphosphate phospho-D-ribosyltransferase (rxn00139_c), EC 2.4.2.7, 2.4.2.8
   PRPP + Adenine → PPi + AMP + H+  (cytosol)
   Genes: 1597_._18_._peg_._2802

33. Adenosine:phosphate alpha-D-ribosyltransferase (rxn01138_c), EC 2.4.2.1
   Phosphate + Adenosine ⇌ Adenine + Ribose 1-phosphate  (cytosol)
   Genes: 1597_._18_._peg_._254

34. urate-3-ribonucleoside:phosphate D-ribosyltransferase (rxn06205_c), EC 2.4.2.16
   Phosphate + Urate-3-ribonucleoside ⇌ Urate + Ribose 1-phosphate  (cytosol)
   Genes: 1597_._18_._peg_._2054

35. 1-(5-Phosphoribosyl)-5-amino-4-carboxyimidazole:L-aspartate ligase (ADP-forming) (rxn03147_c), EC 6.3.2.6
   ATP + L-Aspartate + 5'-Phosphoribosyl-4-carboxy-5-aminoimidazole → ADP + Phosphate + H+ + SAICAR  (cytosol)
   Genes: 1597_._18_._peg_._2511 or 1597_._18_._peg_._1807

36. ATP:IDP phosphotransferase (rxn00515_c), EC 2.7.4.6
   ATP + IDP ⇌ ADP + ITP  (cytosol)
   Genes: 1597_._18_._peg_._158

37. ADPribose ribophosphohydrolase (rxn00775_c), EC 3.6.1.-, 3.6.1.13, 3.6.1.21
   H2O + ADPribose → AMP + 2 H+ + ribose-5-phosphate  (cytosol)
   Genes: 1597_._18_._peg_._73 or 1597_._18_._peg_._96

38. ATP:deoxyadenosine 5'-phosphotransferase (rxn01508_c), EC 2.7.1.76
   ATP + Deoxyadenosine ⇌ ADP + H+ + dAMP  (cytosol)
   Genes: 1597_._18_._peg_._2367 and 1597_._18_._peg_._2367

39. ATP:dAMP phosphotransferase (rxn01127_c), EC 2.7.4.11, 2.7.4.3
   ATP + H+ + dAMP ⇌ ADP + dADP  (cytosol)
   Genes: 1597_._18_._peg_._2338

40. ATP:dADP phosphotransferase (rxn00839_c), EC 2.7.4.6
   ATP + dADP ⇌ ADP + dATP  (cytosol)
   Genes: 1597_._18_._peg_._158

41. 2'-Deoxyadenosine 5'-diphosphate:oxidized-thioredoxin 2'-oxidoreductase (rxn05231_c), EC 1.17.4.1
   ADP + trdrd → H2O + dADP + trdox  (cytosol)
   Genes: (1597_._18_._peg_._1434 or 1597_._18_._peg_._2080) and 1597_._18_._peg_._1433 and 1597_._18_._peg_._149

42. ATP:GTP 3'-diphosphotransferase (rxn00303_c), EC 2.7.6.5
   ATP + GTP ⇌ AMP + 2 H+ + Guanosine 5'-triphosphate,3'-diphosphate  (cytosol)
   Genes: 1597_._18_._peg_._2128 or 1597_._18_._peg_._703

43. ATP diphosphate-lyase (cyclizing; 3',5'-cyclic-AMP-forming) (rxn00065_c), EC 4.6.1.1
   ATP → PPi + H+ + cAMP  (cytosol)
   Genes: 1597_._18_._peg_._702 or 1597_._18_._peg_._702

44. 2',3'-Cyclic AMP 3'-nucleotidohydrolase (rxn02521_c), EC 3.1.4.16
   H2O + 2',3'-Cyclic AMP → H+ + 3'-AMP  (cytosol)
   Genes: 1597_._18_._peg_._1934

45. 2',3'-Cyclic GMP 3'-nucleotidohydrolase (rxn03483_c), EC 3.1.4.16
   H2O + 2',3'-Cyclic GMP → H+ + Gp  (cytosol)
   Genes: 1597_._18_._peg_._1934

46. ATP:adenosine 5'-phosphotransferase (rxn00134_c), EC 2.7.1.20, 2.7.1.74
   ATP + Adenosine ⇌ ADP + AMP + H+  (cytosol)
   Genes: 1597_._18_._peg_._1134

47. 2'-Deoxyguanosine 5'-diphosphate:oxidized-thioredoxin 2'-oxidoreductase (rxn05233_c), EC 1.17.4.1
   GDP + trdrd → H2O + dGDP + trdox  (cytosol)
   Genes: (1597_._18_._peg_._1434 or 1597_._18_._peg_._2080) and 1597_._18_._peg_._1433 and 1597_._18_._peg_._149

48. 5-Hydroxyisourate amidohydrolase (rxn04453_c), EC 3.5.2.17
   H2O + 5-Hydroxyisourate → H+ + 5-Hydroxy-2-oxo-4-ureido-2,5-dihydro-1H-imidazole-5-carboxylate  (cytosol)
   Genes: 1597_._18_._peg_._1416

49. rxn04457 (rxn04457_c)
   5-Hydroxy-2-oxo-4-ureido-2,5-dihydro-1H-imidazole-5-carboxylate → CO2 + (R)-Allantoin  (cytosol)

50. Deoxyadenosine aminohydrolase (rxn01858_c), EC 3.5.4.4
   H2O + H+ + Deoxyadenosine → NH3 + Deoxyinosine  (cytosol)
   Genes: 1597_._18_._peg_._2055

51. Adenosine aminohydrolase (rxn01137_c), EC 3.5.4.4
   H2O + H+ + Adenosine → NH3 + Inosine  (cytosol)
   Genes: 1597_._18_._peg_._2055

52. 2'-Deoxyadenosine 5'-triphosphate:oxydized-thioredoxin 2'-oxidoreductase (rxn05232_c), EC 1.17.4.2
   ATP + trdrd → H2O + dATP + trdox  (cytosol)
   Genes: 1597_._18_._peg_._882